Organism: Homo sapiens
Category: Metabolic

Reactions and transport:
1. NADH + Dihydroxyacetone phosphate + Hydrogen Ion => NAD + Glycerol 3-phosphate; catalyst: Glycerol-3-phosphate dehydrogenase [NAD(+)], cytoplasmic (GPD1)
2. Isoeicosanoyl-CoA + Glycerol 3-phosphate => Coenzyme A + LPA(i-20:0/0:0); catalyst: Glycerol-3-phosphate acyltransferase 1, mitochondrial (GPAM)
3. LPA(i-20:0/0:0) + Tetradecanoyl-CoA => Coenzyme A + PA(i-20:0/14:0); catalyst: 1-acyl-sn-glycerol-3-phosphate acyltransferase alpha (AGPAT1)
4. Water + PA(i-20:0/14:0) => DG(i-20:0/14:0/0:0) + Phosphate; catalyst: Phosphatidate phosphatase LPIN1 (LPIN1)
5. DG(i-20:0/14:0/0:0) + Isotridecanoyl-CoA => Coenzyme A + TG(i-20:0/14:0/i-13:0); catalyst: Diacylglycerol O-acyltransferase 1 (DGAT1)

Linked pathways:
Glycolysis via Dihydroxyacetone phosphate

Proteins:
Glycerol-3-phosphate acyltransferase 1, mitochondrial (GPAM, Q9HCL2); Glycerol-3-phosphate dehydrogenase [NAD(+)], cytoplasmic (GPD1, P21695); 1-acyl-sn-glycerol-3-phosphate acyltransferase alpha (AGPAT1, Q99943); Diacylglycerol O-acyltransferase 1 (DGAT1, O75907); Phosphatidate phosphatase LPIN1 (LPIN1, Q14693)

Metabolites:
Coenzyme A; DG(i-20:0/14:0/0:0); Dihydroxyacetone phosphate; Glycerol 3-phosphate; Hydrogen Ion; Isoeicosanoyl-CoA; Isotridecanoyl-CoA; LPA(i-20:0/0:0); NAD; NADH; PA(i-20:0/14:0); Phosphate; TG(i-20:0/14:0/i-13:0); Tetradecanoyl-CoA; Water

Description:
A triglyceride (TG, triacylglycerol, TAG, or triacylglyceride) is an ester derived from glycerol and three fatty acids. Triglycerides are the main constituents of body fat in humans and other animals, as well as vegetable fat. They are also present in the blood to enable the bidirectional transference of adipose fat and blood glucose from the liver, and are a major component of human skin oils. (Wikipedia) De novo biosynthesis of triglycerides is also known as the phosphatidic acid pathway, and it is mainly associated with the liver and adipose tissue. All membrane-localized enzymes are coloured dark green in the image. First, dihydroxyacetone phosphate (or glycerone phosphate) from glycolysis is used by the cytosolic enzyme glycerol-3-phosphate dehydrogenase [NAD(+)] to synthesize sn-glycerol 3-phosphate. Second, the mitochondrial outer membrane enzyme glycerol-3-phosphate acyltransferase esterifies an acyl-group to the sn-1 position of sn-glycerol 3-phosphate to form 1-acyl-sn-glycerol 3-phosphate (lysophosphatidic acid or LPA). The next three steps are localized to the endoplasmic reticulum membrane. The enzyme 1-acyl-sn-glycerol-3-phosphate acyltransferase converts LPA into phosphatidic acid (1,2-diacyl-sn-glycerol 3-phosphate) by esterifying an acyl-group to the sn-2 position of the glycerol backbone. Next, magnesium-dependent phosphatidate phosphatase catalyzes the conversion of phosphatidic acid into diacylglycerol. Last, the enzyme diacylglycerol O-acyltransferase synthesizes triacylglycerol from diacylglycerol and a fatty acyl-CoA.

References:
PMID 18238778, PMID 21873652, PMID 16214399, PMID 8944226, PMID 24549054, PMID 7772607, PMID 14702039, PMID 17974005

Pathway: De Novo Triacylglycerol Biosynthesis TG(i-20:0/14:0/i-13:0) (SMP0039943, PW040847)